Cysteine and methionine metabolism in Listeria monocytogenes serotype 1/2a str. 04-5457
Subsystem of 1196181.4 (emmamglass/PATHGENN), a genome-scale metabolic model of Listeria monocytogenes serotype 1/2a str. 04-5457. It holds 27 reactions and 34 genes.
The model file names no subsystems; reactions are grouped by the subsystem or pathway that their identifiers have in BiGG, VMH, KEGG or MetaCyc, so a group may be only a fragment of its pathway.
Identifiers like lmn:LM5578_1826 are KEGG genes, often of other species, which seem to stand in for this genome's matching genes.

1. L-Cystine L-Cysteine-Lyase (Deaminating), EC 4.4.1.1, 4.4.1.8
   L-Cystine + H2O <=> Thiocysteine + NH3 + Pyruvate  (cytosol)
   Genes: lmn:LM5578_1826 or fia:NA23_01565 or lmn:LM5578_2569

2. 3-Mercaptolactate:NAD+ oxidoreductase, EC 1.1.1.27
   3-Mercaptolactate + NAD <=> NADH + H+ + Mercaptopyruvate  (cytosol)
   Genes: tvu:AB849_006125 or lmn:LM5578_1814 or lmo:lmo1534 or lmo:lmo0210

3. CGT, EC 2.6.1.1, 2.6.1.3
   Mercaptopyruvate + L-Glutamate <=> 2-Oxoglutarate + L-Cysteine  (cytosol)
   Genes: lmn:LM5578_2098 or pfu:PF0522

4. L-Cysteate:2-oxoglutarate aminotransferase, EC 2.6.1.1
   L-Cysteate + 2-Oxoglutarate <=> 3-Sulfopyruvate + L-Glutamate  (cytosol)
   Genes: lmn:LM5578_2098 or pfu:PF0522

5. 3-Sulfino-L-Alanine:2-Oxoglutarate Aminotransferase, EC 2.6.1.1
   3-Sulfinoalanine + 2-Oxoglutarate <=> 3-Sulfinopyruvate + L-Glutamate  (cytosol)
   Genes: lmn:LM5578_2098 or pfu:PF0522

6. 2-keto-4-methylthiobutyrate transamination, EC 2.6.1.5, 2.6.1.57
   4-methylthio 2-oxobutyrate + L-Glutamate <=> 2-Oxoglutarate + L-Methionine  (cytosol)
   Genes: mdv:C5Q96_00430 or lmn:LM5578_0332

7. L-methionine:oxidized-thioredoxin S-oxidoreductase, EC 1.8.4.13, 1.8.4.14
   H2O + L-Methionine + trdox <=> L-Methionine S-oxide + trdrd  (cytosol)
   Genes: lmo:lmo1595

8. 5-Methyltetrahydrofolate:L-homocysteine S-methyltransferase, EC 2.1.1.13
   5-Methyltetrahydrofolate + Homocysteine <=> L-Methionine + Tetrahydrofolate  (cytosol)
   Genes: daa:AKL17_2636 or sagr:SAIL_20510

9. Methionine Adenosyltransferase, EC 2.5.1.6
   H2O + ATP + L-Methionine => Phosphate + PPi + S-Adenosyl-L-methionine + H+  (cytosol)
   Genes: lmn:LM5578_1811

10. DNA (cytosine-5-)-methyltransferase, EC 2.1.1.37
   DNA cytosine + S-Adenosyl-L-methionine <=> DNA 5-methylcytosine + S-Adenosyl-homocysteine + H+  (cytosol)
   Genes: ank:AnaeK_3948 or mbh:MMB_0688 or mgy:MGMSRv2__4029 or ebh:BSEPE_1405

11. S-Adenosyl-L-homocysteine homocysteinylribohydrolase, EC 3.2.2.9
   H2O + S-Adenosyl-homocysteine <=> Adenine + S-Ribosylhomocysteine  (cytosol)
   Genes: lmo:lmo1494

12. 5'-methylthioadenosine nucleosidase, EC 3.2.2.16, 3.2.2.9
   5-Methylthioadenosine + H2O <=> 5-Methylthio-D-ribose + Adenine  (cytosol)
   Genes: lmo:lmo1494

13. S-Methyl-5'-Thioadenosine:Phosphate S-Methyl-5-Thio-Alpha-D-Ribosyl-Transferase, EC 2.4.2.28
   methylthioribose-1-phosphate + Adenine => Phosphate + 5-Methylthioadenosine  (cytosol)
   Genes: thef:E1B22_09150

14. S-(5-deoxy-D-ribos-5-yl)-L-homocysteine homocysteine-lyase[(4S)-4,5-dihydroxypentan-2,3-dione-forming], EC 4.4.1.21
   S-Ribosylhomocysteine => N-(3-Oxododecanoyl)homoserine lactone + Homocysteine  (cytosol)
   Genes: lmn:LM5578_1426

15. 5-Methyltetrahydropteroyltriglutamate---Homocysteine S-Methyltransferase, EC 2.1.1.14
   Homocysteine + 5-Methyltetrahydropteroyltri-L-glutamate => L-Methionine + Tetrahydropteroyltri-L-glutamate  (cytosol)
   Genes: lmn:LM5578_0924 or lmr:LMR479A_1780

16. L-Methionine methanethiol-lyase (deaminating), EC 4.4.1.11
   H2O + L-Methionine => MTTL + NH3 + 2-Oxobutyrate  (cytosol)
   Genes: rfr:Rfer_4139

17. L-Cysteine Hydrogen-Sulfide-Lyase (Deaminating; Pyruvate-Forming), EC 4.1.99.1, 4.4.1.1, 4.4.1.28
   H2O + L-Cysteine => NH3 + Pyruvate + H+ + H2S  (cytosol)
   Genes: lmn:LM5578_1826 or fia:NA23_01565 or lmn:LM5578_2569

18. O-Acetyl-L-Homoserine:Hydrogen Sulfide S-(3-Amino-3-Carboxypropyl)Transferase, EC 2.5.1.49, 4.2.99.10
   O-Acetyl-L-homoserine + H2S => Acetate + Homocysteine  (cytosol)
   Genes: tpi:TREPR_0229 or lmo:lmo0595

19. Cysteine Synthase, EC 2.5.1.47, 2.5.1.65
   H2S + O-Acetyl-L-serine => Acetate + L-Cysteine  (cytosol)
   Genes: lmo:lmo0223

20. O-Acetyl-L-Homoserine Succinate-Lyase (Adding Cysteine), EC 2.5.1.48
   L-Cysteine + O-Acetyl-L-homoserine => Acetate + H+ + Cystathionine  (cytosol)
   Genes: lmo:lmo1680

21. O-Succinylhomoserine (Thiol)-Lyase, EC 2.5.1.48, 4.2.99.9
   L-Cysteine + O-Succinyl-L-homoserine => Succinate + H+ + (2R)-2-azaniumyl-4-{[(2R)-2-azaniumyl-2-carboxylatoethyl]sulfanyl}butanoate  (cytosol)
   Genes: lmo:lmo1680

22. Beta-cystathionase, EC 4.4.1.8
   (2R)-2-azaniumyl-4-{[(2R)-2-azaniumyl-2-carboxylatoethyl]sulfanyl}butanoate + H2O => NH3 + Pyruvate + Homocysteine  (cytosol)
   Genes: lmn:LM5578_1826 or fia:NA23_01565 or lmn:LM5578_2569

23. Serine Acetyltransferase, EC 2.3.1.30
   Acetyl-CoA + L-Serine <=> CoA + O-Acetyl-L-serine  (cytosol)
   Genes: lmn:LM5578_0280 or mpl:Mpal_1220

24. L-Serine hydro-lyase (deaminating), EC 4.3.1.17
   L-Serine <=> Dehydroalanine + H2O  (cytosol)
   Genes: lmr:LMR479A_1923 or lmn:LM5578_2014

25. Homoserine O-Succinyltransferase, EC 2.3.1.46
   Succinyl-CoA + L-Homoserine => CoA + O-Succinyl-L-homoserine  (cytosol)
   Genes: lmo:lmo0594

26. METBALT-RXN, EC 2.5.1.48, 4.3.1.-
   O-Succinyl-L-homoserine + H2O => NH3 + Succinate + H+ + 2-Oxobutyrate  (cytosol)
   Genes: lmo:lmo1680

27. Acetyl-CoA:L-homoserine O-acetyltransferase, EC 2.3.1.31
   Acetyl-CoA + L-Homoserine => CoA + O-Acetyl-L-homoserine  (cytosol)
   Genes: lmo:lmo0594